# Pinene, camphor and geraniol degradation - Rhizobium sp. ACO-34A
KEGG pathway rhia00907
Organism: Rhizobium sp. ACO-34A (Prokaryotes > Bacteria > Alphaproteobacteria > Rhizobium)
Derived from the reference map by orthology, which does not show that the pathway is active here.
Only part of this genome's gene assignments is listed here.
Class: Metabolism > Metabolism of terpenoids and polyketides

[Reactions]
  3-Hydroxy-3-(4-methylpent-3-en-1-yl)glutaryl-CoA => 7-Methyl-3-oxo-6-octenoyl-CoA. 3-Hydroxy-3-(4-methylpent-3-en-1-yl)glutaryl-CoA <=> 7-Methyl-3-oxo-6-octenoyl-CoA + Acetate (R08090, EC 4.1.3.4). Catalysed by hydroxymethylglutaryl-CoA lyase: ACO34A_19080.
